Cysteine Metabolism in an organism or community that the file does not name
Subsystem of NL_bin_10_pep (JianfengLiu1/Biohydrogen_GEMs_iMeta), a genome-scale metabolic model of an organism or community that the file does not name. It holds 6 reactions and 8 genes.
The model file names no subsystems; reactions are grouped by the subsystem or pathway that their identifiers have in BiGG, VMH, KEGG or MetaCyc, so a group may be only a fragment of its pathway.

reaction | equation | compartment | EC | gene rule | PMID
ADSK: Adenylyl-sulfate kinase | Adenosine 5'-phosphosulfate + ATP => ADP + H+ + 3'-Phosphoadenylyl sulfate | cytosol | 2.7.1.25 | NL_bin_10_GM001513 or NL_bin_10_GM001515 | -
AMPTASECG: Alanyl aminopeptidase (cys-gly) | Cys Gly + H2O => L-Cysteine + Glycine | cytosol | 3.4.11.1, 3.4.11.2, 3.4.11.23, 3.4.13.-, 3.4.13.18 | NL_bin_10_GM000754 or NL_bin_10_GM001531 or (NL_bin_10_GM000422 and NL_bin_10_GM001727) | -
CYSDS: Cysteine Desulfhydrase | L-Cysteine + H2O => Hydrogen sulfide + Ammonium + Pyruvate | cytosol | 4.4.1.1, 4.4.1.28, 4.4.1.8 | - | -
CYSDSF: Cysteine desulfurase | L-Cysteine <=> L-Alanine + Sulfur | cytosol | - | - | -
BPNT: 3',5'-bisphosphate nucleotidase | H2O + Adenosine 3',5'-bisphosphate => AMP + Phosphate | cytosol | 3.1.3.7, 3.1.3.97 | NL_bin_10_GM000241 or NL_bin_10_GM000606 | -
SERAT: Serine O-acetyltransferase | Acetyl-CoA + L-Serine <=> O-Acetyl-L-serine + Coenzyme A | cytosol | 2.3.1.30 | - | -